One subsystem of AGORA2 Mycobacterium avium subsp avium ATCC 25291, a genome-scale metabolic model of Mycobacterium avium subsp avium ATCC 25291, version 2.01: 27 reactions and 21 genes.
Reactions are grouped by the subsystem they have in other AGORA2 strains.

1. trans-4-Hydroxy-L-proline 2-epimerase, EC 5.1.1.8
   trans-4-hydroxy-L-proline ⇌ cis-4-Hydroxy-D-proline  (cytoplasm)
   Genes: g.2261.peg.1921

2. cis-4-Hydroxy-D-proline:oxygen oxidoreductase (deaminating), EC 1.4.3.3
   cis-4-Hydroxy-D-proline + O2 → 1-Pyrroline-4-hydroxy-2-carboxylate + Hydrogen peroxide + H+  (cytoplasm)
   Genes: g.2261.peg.1904

3. 1-Pyrroline-4-hydroxy-2-carboxylate aminohydrolase (decyclizing), EC 3.5.4.22
   1-Pyrroline-4-hydroxy-2-carboxylate + H2O + H+ ⇌ 2,5-Dioxopentanoate + Ammonium  (cytoplasm)
   Genes: g.2261.peg.1372

4. N-acetylornithine carbamoyltransferase, EC 2.1.3.9
   N(2)-acetyl-L-ornithine + Carbamoyl phosphate → N-Acetyl-L-citrulline + phosphate  (cytoplasm)
   Genes: 553481.3.peg.2535

5. Trans-aconitate methyltransferase, EC 2.1.1.144
   trans-Aconitate + S-Adenosyl-L-methionine → E-3-carboxy-2-pentenedioate 6-methyl ester + S-Adenosyl-L-homocysteine  (cytoplasm)
   Genes: g.2261.peg.3499

6. acetylornithine transaminase, EC 2.6.1.11
   N(2)-acetyl-L-ornithine + 2-Oxoglutarate ⇌ 2-acetamido-5-oxopentanoate + L-glutamate  (cytoplasm)
   Genes: 553481.3.peg.2536

7. glutamate 5-kinase, EC 2.7.2.11
   ATP + L-glutamate → ADP + L-Glutamate 5-phosphate  (cytoplasm)
   Genes: 553481.3.peg.1508

8. Glutamate-5-semialdehyde dehydrogenase, reversible, EC 1.2.1.41
   L-Glutamate 5-phosphate + H+ + NADPH ⇌ L-Glutamate 5-semialdehyde + NADP+ + phosphate  (cytoplasm)
   Genes: 553481.3.peg.1523

9. ornithine transacetylase, EC 2.3.1.35
   N(2)-acetyl-L-ornithine + L-glutamate ⇌ N-acetyl-L-glutamate(2-) + Ornithine  (cytoplasm)
   Genes: 553481.3.peg.2538

10. acetylglutamate kinase, EC 2.7.2.8
   N-acetyl-L-glutamate(2-) + ATP → N-acetyl-L-gamma-glutamyl phosphate(3-) + ADP  (cytoplasm)
   Genes: 553481.3.peg.2537

11. putative succinylornthine synthesis (hypothetical reaction)
   Ornithine + Succinate → H2O + N2-Succinyl-L-ornithine  (cytoplasm)

12. ornithine transaminase, EC 2.6.1.13
   2-Oxoglutarate + Ornithine → L-Glutamate 5-semialdehyde + L-glutamate  (cytoplasm)
   Genes: g.2261.peg.769

13. Adenosylmethionine Decarboxylase, EC 4.1.1.50
   S-Adenosyl-L-methionine + H+ ⇌ S-Adenosylmethioninamine + CO2  (cytoplasm)

14. allophanate hydrolase, EC 3.5.1.54
   Allophanate + H2O + 3 H+ → 2 CO2 + 2 Ammonium  (cytoplasm)
   Genes: g.2261.peg.3078 and g.2261.peg.3965

15. Arginine deiminase, EC 3.5.3.6
   L-arginine + H2O → L-citrulline + Ammonium  (cytoplasm)
   Genes: g.2261.peg.4584 or g.2261.peg.4584

16. arginine decarboxylase, EC 4.1.1.19
   L-arginine + H+ → agmatinium(2+) + CO2  (cytoplasm)
   Genes: g.2261.peg.806

17. L-Erythro-4-Hydroxyglutamate:2-Oxoglutarate Aminotransferase, EC 2.6.1.1
   2-Oxoglutarate + erythro-4-hydroxy-L-glutamate(1-) → 4-hydroxy-2-oxoglutarate(2-) + L-glutamate  (cytoplasm)
   Genes: g.2261.peg.3945

18. gamma-glutamyl-gamma aminobutyric acid dehydrogenase, EC 1.2.1.-
   gamma-glutamyl-gamma-butyraldehyde + H2O + NADP+ ⇌ gamma-glutamyl-gamma aminobutyric acid + 2 H+ + NADPH  (cytoplasm)
   Genes: g.2261.peg.2035

19. Gamma-glutamyl-gamma aminobutyric acid dehydrogenase, NAD, EC 1.2.1.-
   gamma-glutamyl-gamma-butyraldehyde + H2O + NAD+ ⇌ gamma-glutamyl-gamma aminobutyric acid + 2 H+ + NADH  (cytoplasm)
   Genes: g.2261.peg.2035

20. methylthioadenosine nucleosidase, EC 3.2.2.16
   5-Methylthioadenosine + H2O → 5-Methylthio-D-ribose + Adenine  (cytoplasm)

21. 5-Methylthioadenosine Phosphorylase, EC 2.4.2.28
   5-Methylthioadenosine + phosphate → 5-Methylthio-5-deoxy-D-ribose 1-phosphate + Adenine  (cytoplasm)
   Genes: g.2261.peg.3639

22. L-ProlineNADP+ 5-oxidoreductase, EC 1.5.1.2
   NADP+ + L-proline ⇌ 1-Pyrroline-5-carboxylate + 2 H+ + NADPH  (cytoplasm)
   Genes: 553481.3.peg.4049

23. L-ProlineNAD+ 5-Oxidoreductase, EC 1.5.1.2, 1.5.99.8
   NAD+ + L-proline → 1-Pyrroline-5-carboxylate + 2 H+ + NADH  (cytoplasm)
   Genes: g.2261.peg.3736

24. Proline Dehydrogenase, EC 1.5.-.-, 1.5.99.8
   FAD + L-proline → 1-Pyrroline-5-carboxylate + FADH2 + H+  (cytoplasm)
   Genes: g.2261.peg.151

25. Proline dehydrogenase (trans-4-Hydroxy-L-proline), EC 1.5.99.8
   trans-4-hydroxy-L-proline + FAD ⇌ L-1-Pyrroline-3-hydroxy-5-carboxylate + FADH2 + H+  (cytoplasm)
   Genes: g.2261.peg.151

26. Succinylarginine dihydrolase, EC 2.6.1.69
   2 H2O + 2 H+ + N2-Succinyl-L-arginine → CO2 + 2 Ammonium + N2-Succinyl-L-ornithine  (cytoplasm)
   Genes: g.2261.peg.4584

27. N-succinyl-L-citrulline desuccinylase (spontaneous)
   H2O + N-succinyl-L-citrulline → L-citrulline + H+ + Succinate  (cytoplasm)

Subsystem: Arginine and proline metabolism